A KEGG organism pathway
Organism: Flavobacterium sp. SLB02 (Prokaryotes > Bacteria > Bacteroidota > Flavobacterium)
Genes are placed on KEGG's reference pathway by orthology. The organism may not use every step.
Only part of this genome's gene assignments is listed here.

## Reaction sequence 1 (genes listed for only part of it)
1. 5-Phospho-alpha-D-ribose 1-diphosphate + L-Glutamine => 5-Phosphoribosylamine. Reaction R01072.
2. 5-Phosphoribosylamine => 5'-Phosphoribosylglycinamide. ATP + 5-Phosphoribosylamine + Glycine <=> ADP + Orthophosphate + 5'-Phosphoribosylglycinamide (R04144, EC 6.3.4.13). Catalysed by phosphoribosylamine---glycine ligase: purD (GIY83_19715).
3. 5'-Phosphoribosylglycinamide => 5'-Phosphoribosyl-N-formylglycinamide. 10-Formyltetrahydrofolate + 5'-Phosphoribosylglycinamide <=> Tetrahydrofolate + 5'-Phosphoribosyl-N-formylglycinamide (R04325, EC 2.1.2.2). Catalysed by phosphoribosylglycinamide formyltransferase 1: purN (GIY83_19150).
4. 5'-Phosphoribosyl-N-formylglycinamide => 2-(Formamido)-N1-(5'-phosphoribosyl)acetamidine. ATP + 5'-Phosphoribosyl-N-formylglycinamide + L-Glutamine + H2O <=> ADP + Orthophosphate + 2-(Formamido)-N1-(5'-phosphoribosyl)acetamidine + L-Glutamate (R04463, EC 6.3.5.3). Catalysed by phosphoribosylformylglycinamidine synthase: purL (GIY83_02150).
5. 2-(Formamido)-N1-(5'-phosphoribosyl)acetamidine => Aminoimidazole ribotide. Reaction R04208.
6. Aminoimidazole ribotide => 5-Carboxyamino-1-(5-phospho-D-ribosyl)imidazole. Reaction R07404.
7. 5-Carboxyamino-1-(5-phospho-D-ribosyl)imidazole <=> 1-(5-Phospho-D-ribosyl)-5-amino-4-imidazolecarboxylate (R07405, EC 5.4.99.18). Catalysed by 5-(carboxyamino)imidazole ribonucleotide mutase: purE (GIY83_22690).
8. 1-(5-Phospho-D-ribosyl)-5-amino-4-imidazolecarboxylate <=> 1-(5'-Phosphoribosyl)-5-amino-4-(N-succinocarboxamide)-imidazole. Reaction R04591.
9. 1-(5'-Phosphoribosyl)-5-amino-4-(N-succinocarboxamide)-imidazole <=> 1-(5'-Phosphoribosyl)-5-amino-4-imidazolecarboxamide. 1-(5'-Phosphoribosyl)-5-amino-4-(N-succinocarboxamide)-imidazole <=> Fumarate + 1-(5'-Phosphoribosyl)-5-amino-4-imidazolecarboxamide (R04559, EC 4.3.2.2). Catalysed by adenylosuccinate lyase: purB (GIY83_00245).
10. 1-(5'-Phosphoribosyl)-5-amino-4-imidazolecarboxamide => 1-(5'-Phosphoribosyl)-5-formamido-4-imidazolecarboxamide. 10-Formyltetrahydrofolate + 1-(5'-Phosphoribosyl)-5-amino-4-imidazolecarboxamide <=> Tetrahydrofolate + 1-(5'-Phosphoribosyl)-5-formamido-4-imidazolecarboxamide (R04560, EC 2.1.2.3). Catalysed by phosphoribosylaminoimidazolecarboxamide formyltransferase / IMP cyclohydrolase: purH (GIY83_17610).
11. 1-(5'-Phosphoribosyl)-5-formamido-4-imidazolecarboxamide <=> IMP. IMP + H2O <=> 1-(5'-Phosphoribosyl)-5-formamido-4-imidazolecarboxamide (R01127, EC 3.5.4.10). Catalysed by phosphoribosylaminoimidazolecarboxamide formyltransferase / IMP cyclohydrolase: purH.

## Reaction sequence 2 (genes listed for only part of it)
1. IMP => Xanthosine 5'-phosphate. IMP + NAD+ + H2O <=> Xanthosine 5'-phosphate + NADH + H+ (R01130, EC 1.1.1.205). Catalysed by IMP dehydrogenase: guaB (GIY83_13935).
2. Xanthosine 5'-phosphate => GMP. ATP + Xanthosine 5'-phosphate + Ammonia <=> AMP + Diphosphate + GMP (R01230, EC 6.3.5.2). Catalysed by GMP synthase (glutamine-hydrolysing): guaA (GIY83_13120). Alternatively: ATP + Xanthosine 5'-phosphate + L-Glutamine + H2O <=> AMP + Diphosphate + GMP + L-Glutamate (R01231, EC 6.3.5.2). Catalysed by GMP synthase (glutamine-hydrolysing): guaA.
3. GMP <=> GDP. Reaction R00332.
4. GDP <=> GTP. Reaction R00330.

## Further reactions
  IMP => Inosine. IMP + H2O <=> Inosine + Orthophosphate (R01126, EC 3.1.3.5). Catalysed by 5'/3'-nucleotidase: surE (GIY83_17755).
  AMP => Adenosine. AMP + H2O <=> Adenosine + Orthophosphate (R00183, EC 3.1.3.5). Catalysed by 5'/3'-nucleotidase: surE.
  N6-(1,2-Dicarboxyethyl)-AMP => AMP. N6-(1,2-Dicarboxyethyl)-AMP <=> Fumarate + AMP (R01083, EC 4.3.2.2). Catalysed by adenylosuccinate lyase: purB.
  GMP => Guanosine. GMP + H2O <=> Guanosine + Orthophosphate (R01227, EC 3.1.3.5). Catalysed by 5'/3'-nucleotidase: surE.
  D-Ribose 5-phosphate => 5-Phospho-alpha-D-ribose 1-diphosphate. ATP + D-Ribose 5-phosphate <=> AMP + 5-Phospho-alpha-D-ribose 1-diphosphate (R01049, EC 2.7.6.1). Catalysed by ribose-phosphate pyrophosphokinase: prs (GIY83_19205), prs (GIY83_21110).
  Hypoxanthine => IMP. IMP + Diphosphate <=> Hypoxanthine + 5-Phospho-alpha-D-ribose 1-diphosphate (R01132, EC 2.4.2.8). Catalysed by hypoxanthine phosphoribosyltransferase: hpt (GIY83_22715).
  dAMP <=> Deoxyadenosine. dAMP + H2O <=> Deoxyadenosine + Orthophosphate (R02088, EC 3.1.3.5). Catalysed by 5'/3'-nucleotidase: surE.
  Xanthine => Xanthosine 5'-phosphate. Xanthosine 5'-phosphate + Diphosphate <=> Xanthine + 5-Phospho-alpha-D-ribose 1-diphosphate (R02142, EC 2.4.2.8). Catalysed by hypoxanthine phosphoribosyltransferase: hpt.
  Xanthosine 5'-phosphate => Xanthosine. Xanthosine 5'-phosphate + H2O <=> Xanthosine + Orthophosphate (R02719, EC 3.1.3.5). Catalysed by 5'/3'-nucleotidase: surE.
  Guanine => GMP. GMP + Diphosphate <=> Guanine + 5-Phospho-alpha-D-ribose 1-diphosphate (R01229, EC 2.4.2.8). Catalysed by hypoxanthine phosphoribosyltransferase: hpt.
  dGMP <=> Deoxyguanosine. dGMP + H2O <=> Deoxyguanosine + Orthophosphate (R01968, EC 3.1.3.5). Catalysed by 5'/3'-nucleotidase: surE.
  N6-Succino-2-amino-2'-deoxyadenylate => dZMP. N6-Succino-2-amino-2'-deoxyadenylate <=> dZMP + Fumarate (R12851, EC 4.3.2.2). Catalysed by adenylosuccinate lyase: purB.
  3'-AMP => Adenosine. 3'-AMP + H2O <=> Adenosine + Orthophosphate (R01562, EC 3.1.3.6). Catalysed by 5'/3'-nucleotidase: surE.
  Guanosine 3'-phosphate => Guanosine. Guanosine 3'-phosphate + H2O <=> Guanosine + Orthophosphate (R02148, EC 3.1.3.6). Catalysed by 5'/3'-nucleotidase: surE.
  Sulfate => Adenylyl sulfate. ATP + Sulfate <=> Diphosphate + Adenylyl sulfate (R00529, EC 2.7.7.4). Catalysed by sulfate adenylyltransferase subunit 2: cysD (GIY83_17395).
  Adenylyl sulfate => 3'-Phosphoadenylyl sulfate. ATP + Adenylyl sulfate <=> ADP + 3'-Phosphoadenylyl sulfate (R00509, EC 2.7.1.25). Catalysed by adenylylsulfate kinase: cysC (GIY83_00260).

Name of this pathway: Purine metabolism - Flavobacterium sp. SLB02
KEGG pathway flz00230
Class: Metabolism > Nucleotide metabolism

## Modules complete in this genome
  Adenine ribonucleotide biosynthesis, IMP => ADP,ATP (M00049)
  PRPP biosynthesis, ribose-5P => PRPP (M00005)
